A KEGG organism pathway
Organism: Leuconostoc suionicum (Prokaryotes > Bacteria > Bacilli > Leuconostoc)
Projected from a reference pathway through KEGG orthologs, so not all of it need apply to this organism.

## Reactions
Hydrogen sulfide => L-Cysteine. O-Acetyl-L-serine + Hydrogen sulfide <=> L-Cysteine + Acetate (R00897, EC 2.5.1.47). Catalysed by cysteine synthase: A6B45_06020.

Name of this pathway: Sulfur cycle - Leuconostoc suionicum
KEGG pathway lsu01320
Class: Pathway map

Sulfur is one of the six most common chemical elements CHNOPS that constitute living organisms. This map shows a biogeochemical cycle of sulfur compounds and how different microorganisms are responsible for chemical transformations under different environments including atmospheric, hydrospheric and lithospheric environments. Details of chemical reactions and responsible enzymes are shown in map00920 for Sulfur metabolism. Here chemical transformations are represented by KEGG modules, including sulfur reduction from elemental sulfur to hydrogen sulfide by sulfur-reducing bacteria and archaea, sulfide oxidation from hydrogen sulfide to elemental sulfur by sulfur-oxidizing phototrophs, sulfur oxidataion from thiosulfate to sulfate by sulfur-oxidizing chemotrophs, dissimilatory sulfate reduction by sulfate-reducing bacteria and archaea, and assimilatory sulfate reduction by both prokaryotes and eukaryotes excluding animals.

## Modules complete in this genome
Cysteine biosynthesis, serine => cysteine (M00021)
